1287066.3 (emmamglass/PATHGENN): Drug metabolism - cytochrome P450
Organism: Enterococcus faecalis DENG1
4 reactions and 4 genes.
The model file names no subsystems; reactions are grouped by the subsystem or pathway that their identifiers have in BiGG, VMH, KEGG or MetaCyc, so a group may be only a fragment of its pathway.
The model names genes by KEGG entries, such as abs:AZOBR_p1130155. These are probably homologs, not this organism's own genes.

1. 4-Glutathionyl Cyclophosphamide Hydrolase (rxn11808_c), EC 2.5.1.18
   Aldophosphamide + GSH <-> 4-Glutathionyl cyclophosphamide + H2O  (cytosol)
   Genes: abs:AZOBR_p1130155 or sas:SAS0873

2. 2-phenyl-1,3-propanediol monocarbamate:NAD+ oxidoreductase (rxn11834_c), EC 1.1.1.1
   2-Phenyl-1,3-propanediol monocarbamate + NAD <-> 3-Carbamoyl-2-phenylpropionaldehyde + NADH + H+  (cytosol)
   Genes: btw:BF38_4662 or efn:DENG_00115

3. 4-hydroxy-5-phenyltetrahydro-1,3-oxazin-2-one:NAD+ oxidoreductase (rxn11838_c), EC 1.1.1.1
   4-Hydroxy-5-phenyltetrahydro-1,3-oxazin-2-one + NAD -> 5-Phenyl-1,3-oxazinane-2,4-dione + NADH + H+  (cytosol)
   Genes: btw:BF38_4662 or efn:DENG_00115

4. alcophosphamide:NAD+ oxidoreductase (rxn11809_c), EC 1.1.1.1
   NADH + H+ + Aldophosphamide <-> Alcophosphamide + NAD  (cytosol)
   Genes: btw:BF38_4662 or efn:DENG_00115

Genes: abs:AZOBR_p1130155, sas:SAS0873, btw:BF38_4662, efn:DENG_00115